One subsystem of M_barkeri_iAF692 (ankueken/network_reduction_by_balanced_complexes), a genome-scale metabolic model of an organism or community that the file does not name: 14 reactions.
The model file names no subsystems; reactions are grouped by the subsystem or pathway that their identifiers have in BiGG, VMH, KEGG or MetaCyc, so a group may be only a fragment of its pathway.

- D-Glycerate 2-phosphate + ATP C10H12N5O13P3 → 2 3 Disphospho D glycerate C3H3O10P2 + ADP C10H12N5O10P2 + H+ in the cytosol. 2PGK (EC 2.7.2.-), no gene assigned.
- 2 3 Disphospho D glycerate C3H3O10P2 + ATP C10H12N5O13P3 + H+ → ADP C10H12N5O10P2 + Cyclic 2,3-bisphospho-D-glycerate + Phosphate in the cytosol. CDPGS (EC 4.6.1.-), no gene assigned.
- Cyclic 2,3-bisphospho-D-glycerate + H2O → 2 3 Disphospho D glycerate C3H3O10P2 + 2 H+ in the cytosol. CDPGH, no gene assigned.
- 2 Putrescine → Sym-Homospermidine + Ammonium in the cytosol. HSPMS (EC 2.5.1.44), no gene assigned.
- CO2 + H2O + D-Ribulose 1,5-bisphosphate → 2 3-Phospho-D-glycerate + 2 H+ in the cytosol. Ribulose-bisphosphate carboxylase (EC 4.1.1.39), no gene assigned.
- 2-Propanol + NADP+ → Acetone + H+ + NADPH in the cytosol. ALCD20y (EC 1.1.1.80), no gene assigned.
- Acetone + H+ + NADPH → 2-Propanol + NADP+ in the cytosol. ALCD20y (EC 1.1.1.80), no gene assigned.
- CoA + 2 Ferredoxin (oxidized) 2[4Fe-4S] + Pyruvate → Acetyl-CoA + CO2 + 2 Ferredoxin (reduced) 2[4Fe-4S] + H+ in the cytosol. POR2, no gene assigned.
- Acetyl-CoA + CO2 + 2 Ferredoxin (reduced) 2[4Fe-4S] + H+ → CoA + 2 Ferredoxin (oxidized) 2[4Fe-4S] + Pyruvate in the cytosol. POR2, no gene assigned.
- 2-Oxobutanoate + CoA + 2 Ferredoxin (oxidized) 2[4Fe-4S] → CO2 + 2 Ferredoxin (reduced) 2[4Fe-4S] + H+ + Propanoyl-CoA in the cytosol. POR3, no gene assigned.
- CO2 + 2 Ferredoxin (reduced) 2[4Fe-4S] + H+ + Propanoyl-CoA → 2-Oxobutanoate + CoA + 2 Ferredoxin (oxidized) 2[4Fe-4S] in the cytosol. POR3, no gene assigned.
- 3-Methyl-2-oxobutanoate + CoA + 2 Ferredoxin (oxidized) 2[4Fe-4S] → CO2 + 2 Ferredoxin (reduced) 2[4Fe-4S] + H+ + Isobutyryl-CoA in the cytosol. VOR, no gene assigned.
- CO2 + 2 Ferredoxin (reduced) 2[4Fe-4S] + H+ + Isobutyryl-CoA → 3-Methyl-2-oxobutanoate + CoA + 2 Ferredoxin (oxidized) 2[4Fe-4S] in the cytosol. VOR, no gene assigned.
- ATP C10H12N5O13P3 + Phosphate + Pyruvate → AMP C10H12N5O7P + H+ + Phosphoenolpyruvate + Diphosphate in the cytosol. Pyruvate,phosphate dikinase. (EC 2.7.9.1), no gene assigned.

Subsystem: Central Metabolism